A KEGG organism pathway
Organism: Megalopta genalis (Eukaryotes > Animals > Insects > Hymenoptera)
Derived from the reference map by orthology, which does not show that the pathway is active here.

## Reactions
  6-Hydroxyhexanoic acid => Adipate semialdehyde. 6-Hydroxyhexanoic acid + NADP+ <=> Adipate semialdehyde + NADPH + H+ (R05231, EC 1.1.1.2). Catalysed by alcohol dehydrogenase (NADP+): 117221380, 117226642.
  1-Hydroxymethylnaphthalene => 1-Naphthaldehyde. 1-Hydroxymethylnaphthalene + NAD+ <=> 1-Naphthaldehyde + NADH + H+ (R06917, EC 1.1.1.1). Catalysed by S-(hydroxymethyl)glutathione dehydrogenase / alcohol dehydrogenase: Fdh (117226492).
  (2-Naphthyl)methanol => 2-Naphthaldehyde. (2-Naphthyl)methanol + NAD+ <=> 2-Naphthaldehyde + NADH + H+ (R06927, EC 1.1.1.1). Catalysed by S-(hydroxymethyl)glutathione dehydrogenase / alcohol dehydrogenase: Fdh.

This pathway is Degradation of aromatic compounds - Megalopta genalis.
KEGG pathway mgen01220
Class: Pathway map
